One subsystem of AGORA2 Streptococcus agalactiae MRI Z1 198, a genome-scale metabolic model of Streptococcus agalactiae MRI Z1 198, version 2.01: 463 reactions and 131 genes (part 3 of 3).

302. beta-glucuronidase reaction product export Metronidazole
   Metronidazole [cytosol] → Metronidazole [extracellular space]

303. Nicotinic acid transport in via ABC transporter
   ATP [cytosol] + Water [cytosol] + Nicotinate [extracellular space] → ADP [cytosol] + proton [cytosol] + Nicotinate [cytosol] + hydrogenphosphate [cytosol]
   Genes: 1154835.3.1753.peg

304. Sodium Proton Antiporter (H:Na Is 1:1)
   proton [extracellular space] + Sodium [cytosol] ⇌ proton [cytosol] + Sodium [extracellular space]
   Genes: (SAG0111_RS113485 or SAG0111_RS116135) or ((SAG0111_RS113485 or SAG0111_RS116135) and unknown gene)
   MetaNetX MNXR101803

305. Transport of Ammonium ion, EC 3.2.1.18
   Ammonium [extracellular space] ⇌ Ammonium [cytosol]
   MetaNetX MNXR82602

306. Glucuronate transport in via proton symport Nisoldipine (M5) Glucuronide
   proton [extracellular space] + Nisoldipine (M5) Glucuronide [extracellular space] → proton [cytosol] + Nisoldipine (M5) Glucuronide [cytosol]

307. beta-glucuronidase reaction product export Nisoldipine (M5)
   Nisoldipine (M5) [cytosol] → Nisoldipine (M5) [extracellular space]

308. Glucuronate transport in via proton symport Norverapamil Glucuronide
   proton [extracellular space] + Norverapamil Glucuronide [extracellular space] → proton [cytosol] + Norverapamil Glucuronide [cytosol]

309. beta-glucuronidase reaction product export Norverapamil
   Norverapamil [cytosol] → Norverapamil [extracellular space]

310. Glucuronate transport in via proton symport N-Hydroxylated Phenacetin Glucuronide
   N-Hydroxylated Phenacetin Glucuronide [extracellular space] + proton [extracellular space] → N-Hydroxylated Phenacetin Glucuronide [cytosol] + proton [cytosol]

311. beta-glucuronidase reaction product export N-Hydroxylated Phenacetin
   N-Hydroxylated Phenacetin [cytosol] → N-Hydroxylated Phenacetin [extracellular space]

312. O2 transport in via diffusion
   O2 [extracellular space] → O2 [cytosol]

313. Glucuronate transport in via proton symport O-Desmethylepigalantamine Glucuronide
   proton [extracellular space] + O-Desmethylepigalantamine Glucuronide [extracellular space] → proton [cytosol] + O-Desmethylepigalantamine Glucuronide [cytosol]

314. beta-glucuronidase reaction product export O-Desmethylepigalantamine
   O-Desmethylepigalantamine [cytosol] → O-Desmethylepigalantamine [extracellular space]

315. Glucuronate transport in via proton symport O-Desmethylgalantamine Glucuronide
   proton [extracellular space] + O-Desmethylgalantamine Glucuronide [extracellular space] → proton [cytosol] + O-Desmethylgalantamine Glucuronide [cytosol]

316. beta-glucuronidase reaction product export O-Desmethylgalantamine
   O-Desmethylgalantamine [cytosol] → O-Desmethylgalantamine [extracellular space]

317. Glucuronate transport in via proton symport Etravarine Monohydroxylated Glucuronide (M7)
   proton [extracellular space] + Etravarine Monohydroxylated Glucuronide (M7) [extracellular space] → proton [cytosol] + Etravarine Monohydroxylated Glucuronide (M7) [cytosol]

318. beta-glucuronidase reaction product export Etravarine Monohydroxylated (M1  M2  M3)
   Etravarine Monohydroxylated (M1, M2, M3) [cytosol] → Etravarine Monohydroxylated (M1, M2, M3) [extracellular space]

319. Glucuronate transport in via proton symport Phenobarbital O-Glucuronide
   proton [extracellular space] + Phenobarbital O-Glucuronide [extracellular space] → proton [cytosol] + Phenobarbital O-Glucuronide [cytosol]

320. beta-glucuronidase reaction product export P-Hydroxyphenobarbital
   P-Hydroxyphenobarbital [cytosol] → P-Hydroxyphenobarbital [extracellular space]

321. L-phenylalanine reversible transport via proton symport
   proton [extracellular space] + L-phenylalanine [extracellular space] ⇌ proton [cytosol] + L-phenylalanine [cytosol]
   MetaNetX MNXR29122

322. Glucuronate transport in via proton symport 3-(3-Hydroxyphenyl)Propionate Glucuronide
   proton [extracellular space] + 3-(3-Hydroxyphenyl)Propionate Glucuronide [extracellular space] → proton [cytosol] + 3-(3-Hydroxyphenyl)Propionate Glucuronide [cytosol]

323. beta-glucuronidase reaction product export 3-(3-hydroxyphenyl)propionate
   p-hydroxyphenylpropionic acid [cytosol] → p-hydroxyphenylpropionic acid [extracellular space]

324. Glucuronate transport in via proton symport Phenacetin Glucuronide
   proton [extracellular space] + Phenacetin Glucuronide [extracellular space] → proton [cytosol] + Phenacetin Glucuronide [cytosol]

325. phosphate transport via ABC system, EC 3.6.3.27
   ATP [cytosol] + Water [cytosol] + hydrogenphosphate [extracellular space] → ADP [cytosol] + proton [cytosol] + 2 hydrogenphosphate [cytosol]
   Genes: (SAG0111_RS116380 or SAG0111_RS113810) and (SAG0111_RS116375 or SAG0111_RS113805) and (SAG0111_RS113800 or SAG0111_RS116370) and (SAG0111_RS116365 or SAG0111_RS116360 or SAG0111_RS113795)
   MetaNetX MNXR4293

326. Pantothenate transport via ECF transporter
   ATP [cytosol] + Water [cytosol] + (R)-Pantothenate [extracellular space] → ADP [cytosol] + proton [cytosol] + hydrogenphosphate [cytosol] + (R)-Pantothenate [cytosol]

327. Glucuronate transport in via proton symport Probenecid Acyl Beta-D-Glucuronide
   proton [extracellular space] + Probenecid Acyl Beta-D-Glucuronide [extracellular space] → proton [cytosol] + Probenecid Acyl Beta-D-Glucuronide [cytosol]

328. beta-glucuronidase reaction product export Probenecid
   Probenecid [cytosol] → Probenecid [extracellular space]

329. Glucuronate transport in via proton symport Prontosil Glucuronide
   proton [extracellular space] + Prontosil Glucuronide [extracellular space] → proton [cytosol] + Prontosil Glucuronide [cytosol]

330. beta-glucuronidase reaction product export Prontosil
   Prontosil [cytosol] → Prontosil [extracellular space]

331. Glucuronate transport in via proton symport Propranolol Glucuronide
   proton [extracellular space] + Propranolol Glucuronide [extracellular space] → proton [cytosol] + Propranolol Glucuronide [cytosol]

332. beta-glucuronidase reaction product export Propranolol
   Propranolol [cytosol] → Propranolol [extracellular space]

333. L-proline transport via ABC system
   ATP [cytosol] + Water [cytosol] + L-proline [extracellular space] → ADP [cytosol] + proton [cytosol] + hydrogenphosphate [cytosol] + L-proline [cytosol]
   Genes: SAG0111_RS118700 or SAG0111_RS0110570
   MetaNetX MNXR4453

334. Glucuronate transport in via proton symport Paroxetine Mii Glucuronide
   proton [extracellular space] + Paroxetine Mii Glucuronide [extracellular space] → proton [cytosol] + Paroxetine Mii Glucuronide [cytosol]

335. beta-glucuronidase reaction product export Paroxetine Mii
   Paroxetine Mii [cytosol] → Paroxetine Mii [extracellular space]

336. Glucuronate transport in via proton symport Paroxetine Mi Glucuronide
   proton [extracellular space] + Paroxetine Mi Glucuronide [extracellular space] → proton [cytosol] + Paroxetine Mi Glucuronide [cytosol]

337. beta-glucuronidase reaction product export Paroxetine Mi
   Paroxetine Mi [cytosol] → Paroxetine Mi [extracellular space]

338. Putrescine-ABC transport, EC 3.6.3.31
   ATP [cytosol] + Water [cytosol] + Putrescine [extracellular space] → ADP [cytosol] + proton [cytosol] + hydrogenphosphate [cytosol] + Putrescine [cytosol]
   Genes: unknown gene and SAG0111_RS117700 and SAG0111_RS117690 and unknown genes and SAG0111_RS117695 and SAG0111_RS117705
   MetaNetX MNXR29076

339. Glucuronate transport in via proton symport pitavastatin-glucuronide
   proton [extracellular space] + pitavastatin-glucuronide [extracellular space] → proton [cytosol] + pitavastatin-glucuronide [cytosol]

340. beta-glucuronidase reaction product export pitavastatin
   pitavastatin [cytosol] → pitavastatin [extracellular space]

341. Glucuronate transport in via proton symport pravastatin glucuronide
   proton [extracellular space] + pravastatin glucuronide [extracellular space] → proton [cytosol] + pravastatin glucuronide [cytosol]

342. beta-glucuronidase reaction product export pravastatin
   pravastatin [cytosol] → pravastatin [extracellular space]

343. Ubiquinone-8 uptake via ABC transporter
   ATP [cytosol] + Water [cytosol] + Ubiquinone-8 [extracellular space] → ADP [cytosol] + proton [cytosol] + hydrogenphosphate [cytosol] + Ubiquinone-8 [cytosol]

344. Glucuronate transport in via proton symport Lactam N-Glucuronide Of R406
   proton [extracellular space] + Lactam N-Glucuronide Of R406 [extracellular space] → proton [cytosol] + Lactam N-Glucuronide Of R406 [cytosol]

345. beta-glucuronidase reaction product export R406
   R406 [cytosol] → R406 [extracellular space]

346. Glucuronate transport in via proton symport Glucuronide R529
   proton [extracellular space] + Glucuronide R529 [extracellular space] → proton [cytosol] + Glucuronide R529 [cytosol]

347. beta-glucuronidase reaction product export R529
   R529 [cytosol] → R529 [extracellular space]

348. beta-glucuronidase reaction product export regorafenib
   Regorafenib [cytosol] → Regorafenib [extracellular space]

349. Glucuronate transport in via proton symport Repaglinide Acyl-Beta-D-Glucuronide
   proton [extracellular space] + Repaglinide Acyl-Beta-D-Glucuronide [extracellular space] → proton [cytosol] + Repaglinide Acyl-Beta-D-Glucuronide [cytosol]

350. beta-glucuronidase reaction product export Repaglinide
   Repaglinide [cytosol] → Repaglinide [extracellular space]

351. riboflavin transport in via proton symport reversible
   proton [extracellular space] + Riboflavin [extracellular space] ⇌ proton [cytosol] + Riboflavin [cytosol]
   Genes: SAG0111_RS111580
   MetaNetX MNXR4624

352. Glucuronate transport in via proton symport SKF 104557 Carbamyl Glucuronide
   proton [extracellular space] + SKF 104557 Carbamyl Glucuronide [extracellular space] → proton [cytosol] + SKF 104557 Carbamyl Glucuronide [cytosol]

353. beta-glucuronidase reaction product export SKF 104557  (N-Despropyl Ropinirole)
   SKF 104557 (N-Despropyl Ropinirole) [cytosol] → SKF 104557 (N-Despropyl Ropinirole) [extracellular space]

354. Glucuronate transport in via proton symport SKF 96990 Glucuronide
   proton [extracellular space] + SKF 96990 Glucuronide [extracellular space] → proton [cytosol] + SKF 96990 Glucuronide [cytosol]

355. beta-glucuronidase reaction product export SKF 96990
   SKF 96990 [cytosol] → SKF 96990 [extracellular space]

356. Glucuronate transport in via proton symport SKF 89124 Glucuronide
   proton [extracellular space] + SKF 89124 Glucuronide [extracellular space] → proton [cytosol] + SKF 89124 Glucuronide [cytosol]

357. beta-glucuronidase reaction product export Hydroxy Ropinirole
   Hydroxy Ropinirole [cytosol] → Hydroxy Ropinirole [extracellular space]

358. Glucuronate transport in via proton symport rosuvastatin-glucuronide
   proton [extracellular space] + rosuvastatin-glucuronide [extracellular space] → proton [cytosol] + rosuvastatin-glucuronide [cytosol]

359. beta-glucuronidase reaction product export rosuvastatin
   rosuvastatin [cytosol] → rosuvastatin [extracellular space]

360. Glucuronate transport in via proton symport R-6-Hydroxywarfarin Glucuronate
   R-6-Hydroxywarfarin Glucuronate [extracellular space] + proton [extracellular space] → R-6-Hydroxywarfarin Glucuronate [cytosol] + proton [cytosol]

361. beta-glucuronidase reaction product export R-6-Hydroxywarfarin
   R-6-Hydroxywarfarin [cytosol] → R-6-Hydroxywarfarin [extracellular space]

362. Glucuronate transport in via proton symport R-7-Hydroxy Warfarin Glucuronate
   R-7-Hydroxy Warfarin Glucuronate [extracellular space] + proton [extracellular space] → R-7-Hydroxy Warfarin Glucuronate [cytosol] + proton [cytosol]

363. beta-glucuronidase reaction product export R-7-Hydroxywarfarin
   R-7-Hydroxywarfarin [cytosol] → R-7-Hydroxywarfarin [extracellular space]

364. Glucuronate transport in via proton symport R-8-Hydroxywarfarin Glucuronate
   R-8-Hydroxywarfarin Glucuronate [extracellular space] + proton [extracellular space] → R-8-Hydroxywarfarin Glucuronate [cytosol] + proton [cytosol]

365. beta-glucuronidase reaction product export R-8-Hydroxywarfarin
   R-8-Hydroxywarfarin [cytosol] → R-8-Hydroxywarfarin [extracellular space]

366. salicin transport via PEP:Pyr PTS
   Phosphoenolpyruvate [cytosol] + Salicin [extracellular space] → Pyruvate [cytosol] + Salicin 6-phosphate [cytosol]
   Genes: (SAG0111_RS117165 or SAG0111_RS115440) and (SAG0111_RS117165 or SAG0111_RS115440) and SAG0111_RS115590 and (SAG0111_RS117165 or SAG0111_RS115440) and unknown gene
   MetaNetX MNXR55898

367. D sorbitol transport via PEPPyr PTS
   Phosphoenolpyruvate [cytosol] + D-glucitol [extracellular space] → Pyruvate [cytosol] + D-Sorbitol 6-phosphate [cytosol]
   Genes: unknown genes and SAG0111_RS115590
   MetaNetX MNXR4785

368. beta-glucuronidase reaction product export Sb-611855 (Intermediate Of M3)
   Sb-611855 (Intermediate Of M3) [cytosol] → Sb-611855 (Intermediate Of M3) [extracellular space]

369. beta-glucuronidase reaction product export Sb_Y (Intermediate Of M4)
   Sb_Y (Intermediate Of M4) [cytosol] → Sb_Y (Intermediate Of M4) [extracellular space]

370. Glucuronate transport in via proton symport SCH 488128
   proton [extracellular space] + SCH 488128 [extracellular space] → proton [cytosol] + SCH 488128 [cytosol]

371. Glucuronate transport in via proton symport SCH 57871 Glucuronide
   proton [extracellular space] + SCH 57871 Glucuronide [extracellular space] → proton [cytosol] + SCH 57871 Glucuronide [cytosol]

372. beta-glucuronidase reaction product export SCH 57871
   SCH 57871 [cytosol] → SCH 57871 [extracellular space]

373. L-serine reversible transport via proton symport
   proton [extracellular space] + L-serine [extracellular space] ⇌ proton [cytosol] + L-serine [cytosol]
   MetaNetX MNXR104352

374. Glucuronate transport in via proton symport Nw 1689 Acyl Glucuronide
   proton [extracellular space] + Nw 1689 Acyl Glucuronide [extracellular space] → proton [cytosol] + Nw 1689 Acyl Glucuronide [cytosol]

375. beta-glucuronidase reaction product export Nw 1689 (N-Dealkylated Safinamide)
   Nw 1689 (N-Dealkylated Safinamide) [cytosol] → Nw 1689 (N-Dealkylated Safinamide) [extracellular space]

376. Glucuronate transport in via proton symport Sulfathiazole Glucuronide
   proton [extracellular space] + Sulfathiazole Glucuronide [extracellular space] → proton [cytosol] + Sulfathiazole Glucuronide [cytosol]

377. beta-glucuronidase reaction product export Sulfathiazole
   Sulfathiazole [cytosol] → Sulfathiazole [extracellular space]

378. Glucuronate transport in via proton symport simvastatin-acyl-glucuronide
   proton [extracellular space] + simvastatin-acyl-glucuronide [extracellular space] → proton [cytosol] + simvastatin-acyl-glucuronide [cytosol]

379. Glucuronate transport in via proton symport 2-Sulfamoylacetylphenol Glucuronide
   proton [extracellular space] + 2-Sulfamoylacetylphenol Glucuronide [extracellular space] → proton [cytosol] + 2-Sulfamoylacetylphenol Glucuronide [cytosol]

380. beta-glucuronidase reaction product export 2-Sulfamoylacetylphenol
   2-Sulfamoylacetylphenol [cytosol] → 2-Sulfamoylacetylphenol [extracellular space]

381. beta-glucuronidase reaction product export simvastatin dihydroxy acid form
   simvastatin dihydroxy acid form [cytosol] → simvastatin dihydroxy acid form [extracellular space]

382. Glucuronate transport in via proton symport SN38 glucuronide
   proton [extracellular space] + SN38 glucuronide [extracellular space] → proton [cytosol] + SN38 glucuronide [cytosol]

383. beta-glucuronidase reaction product export SN-38 (active metabolite of irinotecan)
   SN-38 [cytosol] → SN-38 [extracellular space]

384. sulfate transport in via proton symport
   proton [extracellular space] + sulfate [extracellular space] ⇌ proton [cytosol] + sulfate [cytosol]
   MetaNetX MNXR4870

385. spermidine transport via ABC system, EC 3.6.3.31
   ATP [cytosol] + Water [cytosol] + Spermidine [extracellular space] → ADP [cytosol] + proton [cytosol] + hydrogenphosphate [cytosol] + Spermidine [cytosol]
   Genes: SAG0111_RS117705 and SAG0111_RS117695 and SAG0111_RS117690 and unknown genes and SAG0111_RS117700 and unknown gene
   MetaNetX MNXR29075

386. Glucuronate transport in via proton symport Sulfinpyrazone Glucuronide
   proton [extracellular space] + Sulfinpyrazone Glucuronide [extracellular space] → proton [cytosol] + Sulfinpyrazone Glucuronide [cytosol]

387. Glucuronate transport in via proton symport Sulfinpyrazone Sulfone Glucuronide
   proton [extracellular space] + Sulfinpyrazone Sulfone Glucuronide [extracellular space] → proton [cytosol] + Sulfinpyrazone Sulfone Glucuronide [cytosol]

388. beta-glucuronidase reaction product export Sulfinpyrazone Sulfone
   Sulfinpyrazone Sulfone [cytosol] → Sulfinpyrazone Sulfone [extracellular space]

389. beta-glucuronidase reaction product export Sulfinpyrazone
   Sulfinpyrazone [cytosol] → Sulfinpyrazone [extracellular space]

390. Glucuronate transport in via proton symport Sitagliptin M3 (Ether Glucuronide Conjugate Of A Hydroxylated Derivative)
   proton [extracellular space] + Sitagliptin M3 (Ether Glucuronide Conjugate Of A Hydroxylated Derivative) [extracellular space] → proton [cytosol] + Sitagliptin M3 (Ether Glucuronide Conjugate Of A Hydroxylated Derivative) [cytosol]

391. Glucuronate transport in via proton symport Sitagliptin M4 (N-Carbomyl Glucuronide Conjugate)
   proton [extracellular space] + Sitagliptin M4 (N-Carbomyl Glucuronide Conjugate) [extracellular space] → proton [cytosol] + Sitagliptin M4 (N-Carbomyl Glucuronide Conjugate) [cytosol]

392. beta-glucuronidase reaction product export Sitagliptin
   Sitagliptin [cytosol] → Sitagliptin [extracellular space]

393. Succinate transport via diffusion
   Succinate [cytosol] ⇌ Succinate [extracellular space]

394. sucrose transport via PEP:Pyr PTS, EC 2.7.1.69
   Phosphoenolpyruvate [cytosol] + Sucrose [extracellular space] → Pyruvate [cytosol] + Sucrose 6-phosphate [cytosol]
   Genes: SAG0111_RS115590 and SAG0111_RS112725 and unknown gene and SAG0111_RS112725
   MetaNetX MNXR4963

395. Glucuronate transport in via proton symport S-4-Hydroxywarfarin Glucuronate
   S-4-Hydroxywarfarin Glucuronate [extracellular space] + proton [extracellular space] → S-4-Hydroxywarfarin Glucuronate [cytosol] + proton [cytosol]

396. beta-glucuronidase reaction product export S-4-Hydroxywarfarin
   S-4-Hydroxywarfarin [cytosol] → S-4-Hydroxywarfarin [extracellular space]

397. Glucuronate transport in via proton symport S-6-Hydroxywarfarin Glucuronate
   S-6-Hydroxywarfarin Glucuronate [extracellular space] + proton [extracellular space] → S-6-Hydroxywarfarin Glucuronate [cytosol] + proton [cytosol]

398. beta-glucuronidase reaction product export S-6-Hydroxywarfarin
   S-6-Hydroxywarfarin [cytosol] → S-6-Hydroxywarfarin [extracellular space]

399. Glucuronate transport in via proton symport N-(2-Methyl-3-Chlorophenyl)-Anthranilic Acid
   proton [extracellular space] + N-(2-Methyl-3-Chlorophenyl)-Anthranilic Acid [extracellular space] → proton [cytosol] + N-(2-Methyl-3-Chlorophenyl)-Anthranilic Acid [cytosol]

400. Glucuronate transport in via proton symport Troglitazone Glucuronide
   proton [extracellular space] + Troglitazone Glucuronide [extracellular space] → proton [cytosol] + Troglitazone Glucuronide [cytosol]

401. beta-glucuronidase reaction product export Troglitazone
   Troglitazone [cytosol] → Troglitazone [extracellular space]

402. thiamine transport via ABC system
   ATP [cytosol] + Water [cytosol] + Thiamin [extracellular space] → ADP [cytosol] + proton [cytosol] + hydrogenphosphate [cytosol] + Thiamin [cytosol]
   Genes: 1154835.3.1066.peg
   MetaNetX MNXR5051

403. L-threonine reversible transport via proton symport
   proton [extracellular space] + L-threonine [extracellular space] ⇌ proton [cytosol] + L-threonine [cytosol]
   MetaNetX MNXR5067

404. beta-glucuronidase reaction product export thiomethyl-sulphoxide-conjugate-acetaminophen
   thiomethyl-sulphoxide-conjugate-acetaminophen [cytosol] → thiomethyl-sulphoxide-conjugate-acetaminophen [extracellular space]

405. beta-glucuronidase reaction product export Tolfenamic Acid 1A
   Tolfenamic Acid 1A [cytosol] → Tolfenamic Acid 1A [extracellular space]

406. beta-glucuronidase reaction product export Tolfenamic Acid 1B
   Tolfenamic Acid 1B [cytosol] → Tolfenamic Acid 1B [extracellular space]

407. beta-glucuronidase reaction product export Tolfenamic Acid 1X
   Tolfenamic Acid 1X [cytosol] → Tolfenamic Acid 1X [extracellular space]

408. beta-glucuronidase reaction product export Tolfenamic Acid 2A
   Tolfenamic Acid 2A [cytosol] → Tolfenamic Acid 2A [extracellular space]

409. beta-glucuronidase reaction product export Tolfenamic Acid 2
   Tolfenamic Acid 2 [cytosol] → Tolfenamic Acid 2 [extracellular space]

410. beta-glucuronidase reaction product export Tolfenamic Acid 3
   Tolfenamic Acid 3 [cytosol] → Tolfenamic Acid 3 [extracellular space]

411. beta-glucuronidase reaction product export Tolfenamic Acid 4
   Tolfenamic Acid 4 [cytosol] → Tolfenamic Acid 4 [extracellular space]

412. Glucuronate transport in via proton symport N-(2-Hydroxymethyl-3-Chlorophenyl)-Anthranilic Acid
   proton [extracellular space] + N-(2-Hydroxymethyl-3-Chlorophenyl)-Anthranilic Acid [extracellular space] → proton [cytosol] + N-(2-Hydroxymethyl-3-Chlorophenyl)-Anthranilic Acid [cytosol]

413. Glucuronate transport in via proton symport N-(2-Hydroxymethyl-3-Chloro-4-Hydroxyphenyl)-Anthranilic Acid
   proton [extracellular space] + N-(2-Hydroxymethyl-3-Chloro-4-Hydroxyphenyl)-Anthranilic Acid [extracellular space] → proton [cytosol] + N-(2-Hydroxymethyl-3-Chloro-4-Hydroxyphenyl)-Anthranilic Acid [cytosol]

414. Glucuronate transport in via proton symport N-(2-Formyl-3-Chlorophenyl) Anthranilic Acid
   proton [extracellular space] + N-(2-Formyl-3-Chlorophenyl) Anthranilic Acid [extracellular space] → proton [cytosol] + N-(2-Formyl-3-Chlorophenyl) Anthranilic Acid [cytosol]

415. Glucuronate transport in via proton symport Tolfenamic Acid M4A
   proton [extracellular space] + Tolfenamic Acid M4A [extracellular space] → proton [cytosol] + Tolfenamic Acid M4A [cytosol]

416. Glucuronate transport in via proton symport N-(2-Methyl-3- Chloro-4-Hydroxyphenyl)-Anthranilic Acid
   proton [extracellular space] + N-(2-Methyl-3- Chloro-4-Hydroxyphenyl)-Anthranilic Acid [extracellular space] → proton [cytosol] + N-(2-Methyl-3- Chloro-4-Hydroxyphenyl)-Anthranilic Acid [cytosol]

417. Glucuronate transport in via proton symport Tolfenamic Acid M5A
   proton [extracellular space] + Tolfenamic Acid M5A [extracellular space] → proton [cytosol] + Tolfenamic Acid M5A [cytosol]

418. Glucuronate transport in via proton symport Tolfenamic Acid M5B
   proton [extracellular space] + Tolfenamic Acid M5B [extracellular space] → proton [cytosol] + Tolfenamic Acid M5B [cytosol]

419. Glucuronate transport in via proton symport N-(2-Carboxy-3-Chlorophenyl)-Anthranilic Acid
   proton [extracellular space] + N-(2-Carboxy-3-Chlorophenyl)-Anthranilic Acid [extracellular space] → proton [cytosol] + N-(2-Carboxy-3-Chlorophenyl)-Anthranilic Acid [cytosol]

420. Glucuronate transport in via proton symport N-(2-Methyl-3-Chloro-4-Metoxyphenyl)-Anthranilic Acid
   proton [extracellular space] + N-(2-Methyl-3-Chloro-4-Metoxyphenyl)-Anthranilic Acid [extracellular space] → proton [cytosol] + N-(2-Methyl-3-Chloro-4-Metoxyphenyl)-Anthranilic Acid [cytosol]

421. beta-glucuronidase reaction product export Tolfenamic Acid
   Tolfenamic Acid [cytosol] → Tolfenamic Acid [extracellular space]

422. Glucuronate transport in via proton symport Telmisartan Glucuronide
   proton [extracellular space] + Telmisartan Glucuronide [extracellular space] → proton [cytosol] + Telmisartan Glucuronide [cytosol]

423. beta-glucuronidase reaction product export Telmisartan
   Telmisartan [cytosol] → Telmisartan [extracellular space]

424. beta-glucuronidase reaction product export thiomethyl-conjugate-acetaminophen
   thiomethyl-conjugate-acetaminophen [cytosol] → thiomethyl-conjugate-acetaminophen [extracellular space]

425. Glucuronate transport in via proton symport Tolcapone N-Acetyl Amino Glucuronide
   proton [extracellular space] + Tolcapone N-Acetyl Amino Glucuronide [extracellular space] → proton [cytosol] + Tolcapone N-Acetyl Amino Glucuronide [cytosol]

426. beta-glucuronidase reaction product export Tolcapone N-Acetyl Amino Metabolite
   Tolcapone N-Acetyl Amino Metabolite [cytosol] → Tolcapone N-Acetyl Amino Metabolite [extracellular space]

427. Glucuronate transport in via proton symport Tolcapone Amine Glucuronide
   proton [extracellular space] + Tolcapone Amine Glucuronide [extracellular space] → proton [cytosol] + Tolcapone Amine Glucuronide [cytosol]

428. beta-glucuronidase reaction product export Tolcapone Amine Derivative
   Tolcapone Amine Derivative [cytosol] → Tolcapone Amine Derivative [extracellular space]

429. Glucuronate transport in via proton symport Tolcapone 3-Beta-D-Glucuronide
   proton [extracellular space] + Tolcapone 3-Beta-D-Glucuronide [extracellular space] → proton [cytosol] + Tolcapone 3-Beta-D-Glucuronide [cytosol]

430. beta-glucuronidase reaction product export Tolcapone?è
   Tolcapone [cytosol] → Tolcapone [extracellular space]

431. beta-glucuronidase reaction product export Tempol Hydroxylamine
   Tempol Hydroxylamine [cytosol] → Tempol Hydroxylamine [extracellular space]

432. Glucuronate transport in via proton symport Tempol 1-O-Glucuronide And 4-O-Glucoside
   proton [extracellular space] + Tempol 1-O-Glucuronide And 4-O-Glucoside [extracellular space] → proton [cytosol] + Tempol 1-O-Glucuronide And 4-O-Glucoside [cytosol]

433. Glucuronate transport in via proton symport Tempol 4-O-Glucuronide
   proton [extracellular space] + Tempol 4-O-Glucuronide [extracellular space] → proton [cytosol] + Tempol 4-O-Glucuronide [cytosol]

434. beta-glucuronidase reaction product export Tempol 4-O-Glucoside
   Tempol 4-O-Glucoside [cytosol] → Tempol 4-O-Glucoside [extracellular space]

435. trehalose transport via PEP:Pyr PTS, EC 2.7.1.69
   Phosphoenolpyruvate [cytosol] + Trehalose [extracellular space] → Pyruvate [cytosol] + alpha,alpha-Trehalose 6-phosphate [cytosol]
   Genes: SAG0111_RS114530 and SAG0111_RS115590 and SAG0111_RS114530 and unknown gene
   MetaNetX MNXR5126

436. L-tryptophan reversible transport via proton symport
   proton [extracellular space] + L-tryptophan [extracellular space] ⇌ proton [cytosol] + L-tryptophan [cytosol]
   MetaNetX MNXR5145

437. Glucuronate transport in via proton symport thiomethyl-sulphoxide-acetaminophen-glucuronide
   proton [extracellular space] + thiomethyl-sulphoxide-acetaminophen-glucuronide [extracellular space] → proton [cytosol] + thiomethyl-sulphoxide-acetaminophen-glucuronide [cytosol]

438. L-tyrosine reversible transport via proton symport
   proton [extracellular space] + L-tyrosine [extracellular space] ⇌ proton [cytosol] + L-tyrosine [cytosol]
   MetaNetX MNXR5180

439. uracil transport in via proton symport
   proton [extracellular space] + uracil [extracellular space] → proton [cytosol] + uracil [cytosol]
   Genes: SAG0111_RS117855 or WP_000174081.1

440. L-valine transport via ABC system
   ATP [cytosol] + Water [cytosol] + L-valine [extracellular space] → ADP [cytosol] + proton [cytosol] + hydrogenphosphate [cytosol] + L-valine [cytosol]
   Genes: 1154835.3.1772_22.peg or 1154835.3.1773_23.peg or 1154835.3.1774_26.peg or 1154835.3.1775_25.peg or 1154835.3.1776_24.peg
   MetaNetX MNXR5322

441. L-Valine Transport via Diffusion (Extracellular to Cytosol)
   L-valine [extracellular space] ⇌ L-valine [cytosol]
   Genes: 1154835.3.267_29.peg
   MetaNetX MNXR105190

442. L valine transport in via proton symport
   proton [extracellular space] + L-valine [extracellular space] → proton [cytosol] + L-valine [cytosol]
   Genes: SAG0111_RS119195 or SAG0111_RS112470

443. L-Valine Transport in via Sodium Symport
   Sodium [extracellular space] + L-valine [extracellular space] → Sodium [cytosol] + L-valine [cytosol]
   Genes: 1154835.3.1721_27.peg
   MetaNetX MNXR105189

444. xanthine transport in via proton symport
   proton [extracellular space] + Xanthine [extracellular space] → proton [cytosol] + Xanthine [cytosol]
   Genes: 1154835.3.647.peg

445. Major Facilitator(MFS) TCDB:2.A.1.14.6
   Chloride [extracellular space] ⇌ Chloride [cytosol]
   Genes: SAG0111_RS120675 or SAG0111_RS118060
   MetaNetX MNXR1218

446. Transport of 1,4-Dihydroxy-2-naphthoate, hypothetical reaction
   1,4-Dihydroxy-2-naphthoate [extracellular space] ⇌ 1,4-Dihydroxy-2-naphthoate [cytosol]

447. cadmium transport out via antiport, reversible
   Cadmium [cytosol] + proton [extracellular space] + potassium [extracellular space] ⇌ Cadmium [extracellular space] + proton [cytosol] + potassium [cytosol]
   Genes: SAG0111_RS112165
   MetaNetX MNXR79902

448. potassium transport via uniport reversible (facilitated diffusion)
   potassium [extracellular space] ⇌ potassium [cytosol]
   MetaNetX MNXR3189

449. potassium proton antiporter irreversible
   proton [extracellular space] + potassium [cytosol] → proton [cytosol] + potassium [extracellular space]
   Genes: (SAG0111_RS112440 or SAG0111_RS112255) or (SAG0111_RS112445 or SAG0111_RS112250)

450. Zinc transport out via antiport
   proton [extracellular space] + potassium [extracellular space] + Zinc [cytosol] ⇌ proton [cytosol] + potassium [cytosol] + Zinc [extracellular space]
   Genes: SAG0111_RS112165
   MetaNetX MNXR27629

451. zinc transport via ABC system, EC 3.6.3.5
   ATP [cytosol] + Water [cytosol] + Zinc [extracellular space] → ADP [cytosol] + proton [cytosol] + hydrogenphosphate [cytosol] + Zinc [cytosol]
   Genes: SAG0111_RS114710 and unknown gene and SAG0111_RS114705
   MetaNetX MNXR5385

452. Copper transport via ABC system, EC 3.6.3.4
   ATP [cytosol] + Cu2+ [extracellular space] + Water [cytosol] → ADP [cytosol] + Cu2+ [cytosol] + proton [cytosol] + hydrogenphosphate [cytosol]
   Genes: SAG0111_RS119755
   MetaNetX MNXR19990

453. Copper export via ATPase, EC 3.6.3, 3.6.3.4
   ATP [cytosol] + Cu2+ [cytosol] + Water [cytosol] → ADP [cytosol] + Cu2+ [extracellular space] + proton [cytosol] + hydrogenphosphate [cytosol]
   Genes: SAG0111_RS119755
   MetaNetX MNXR19990

454. Glucuronate transport in via proton symport Hesperetin 3-O-Glucuronide (Aglycone Of Hesperidin)
   proton [extracellular space] + Hesperetin 3-O-Glucuronide (Aglycone Of Hesperidin) [extracellular space] → proton [cytosol] + Hesperetin 3-O-Glucuronide (Aglycone Of Hesperidin) [cytosol]

455. beta-glucuronidase reaction product export Hesperetin 3-O-Glucuronide (Aglycone Of Hesperidin)
   Hesperetin 3-O-Glucuronide (Aglycone Of Hesperidin) [cytosol] → Hesperetin 3-O-Glucuronide (Aglycone Of Hesperidin) [extracellular space]

456. Glucuronate transport in via proton symport Hesperetin 7-O-Glucuronide (Aglycone Of Hesperidin)
   proton [extracellular space] + Hesperetin 7-O-Glucuronide (Aglycone Of Hesperidin) [extracellular space] → proton [cytosol] + Hesperetin 7-O-Glucuronide (Aglycone Of Hesperidin) [cytosol]

457. beta-glucuronidase reaction product export Hesperetin 7-O-Glucuronide (Aglycone Of Hesperidin)
   Hesperetin 7-O-Glucuronide (Aglycone Of Hesperidin) [cytosol] → Hesperetin 7-O-Glucuronide (Aglycone Of Hesperidin) [extracellular space]

458. magnesium transport via ABC system, EC 3.6.3.2
   ATP [cytosol] + Water [cytosol] + magnesium [extracellular space] → ADP [cytosol] + proton [cytosol] + magnesium [cytosol] + hydrogenphosphate [cytosol]
   MetaNetX MNXR3513

459. magnesium transport in/out via permease (no H+)
   magnesium [cytosol] ⇌ magnesium [extracellular space]
   Genes: (WP_000812121.1 or QOR44_RS04195) or (SAG0111_RS115845 or SAG0111_RS120225 or SAG0111_RS112795)
   MetaNetX MNXR3516

460. D-ribose transport out via ABC system
   ATP [cytosol] + Water [cytosol] + D-ribose [cytosol] → ADP [cytosol] + proton [cytosol] + hydrogenphosphate [cytosol] + D-ribose [extracellular space]
   Genes: SAG0111_RS114305 and SAG0111_RS114295 and SAG0111_RS114300 and SAG0111_RS114290
   MetaNetX MNXR69860

461. D-ribose transport via ABC system, EC 3.6.3.17
   ATP [cytosol] + Water [cytosol] + D-ribose [extracellular space] → ADP [cytosol] + proton [cytosol] + hydrogenphosphate [cytosol] + D-ribose [cytosol]
   Genes: SAG0111_RS114290 and SAG0111_RS114300 and SAG0111_RS114295 and SAG0111_RS114305
   MetaNetX MNXR69860

462. Glucuronate transport in via proton symport N-(2-Methyl-3-Chloro-5-Hydroxyphenyl)-Anthranilic Acid
   proton [extracellular space] + N-(2-Methyl-3-Chloro-5-Hydroxyphenyl)-Anthranilic Acid [extracellular space] → proton [cytosol] + N-(2-Methyl-3-Chloro-5-Hydroxyphenyl)-Anthranilic Acid [cytosol]

463. beta-glucuronidase reaction product export N-(2-Methyl-3-Chloro-5-Hydroxyphenyl)-Anthranilic Acid
   N-(2-Methyl-3-Chloro-5-Hydroxyphenyl)-Anthranilic Acid [cytosol] → N-(2-Methyl-3-Chloro-5-Hydroxyphenyl)-Anthranilic Acid [extracellular space]

Subsystem: Transport, extracellular